Fatty acid biosynthesis in Helicobacter pylori Puno120
Subsystem of Path2Models BMID000000142716, a genome-scale metabolic model of Helicobacter pylori Puno120. It holds 42 reactions and 10 genes.
The model assigns no subsystems; reactions are grouped by the KEGG pathway of their KEGG reaction, so a group may be only a fragment of its pathway. Arrows are two-way because the pipeline did not curate directions.

1. R07765, EC 1.3.1.93
   H(+) + NADH(2-) + (2E)-Octadecenoyl-[acp] ⇌ Octadecanoyl-[acyl-carrier protein] + NAD(+)  (intracellular)
   Genes: HPPN120_00990
   KEGG R07765

2. Hexadecanoyl-[acyl-carrier protein]:malonyl-CoA C-acyltransferase(decarboxylating, oxoacyl- and enoyl-reducing), EC 1.3.1.9, 2.3.1.86
   H(+) + NADH(2-) + trans-Hexadec-2-enoyl-[acp] ⇌ NAD(+) + palmitoyl-[acyl-carrier protein]  (intracellular)
   Genes: HPPN120_00990
   KEGG R04969

3. R07762, EC 2.3.1.179, 2.3.1.199, 2.3.1.41
   CO(2) + 3-Oxostearoyl-[acp] + holo-[acyl-carrier protein] ⇌ carboxyacetyl-[acyl-carrier protein] + palmitoyl-[acyl-carrier protein]  (intracellular)
   Genes: HPPN120_02740
   KEGG R07762

4. Hexadecanoyl-[acyl-carrier protein:malonyl-CoA C-acyltransferase(decarboxylating, oxoacyl- and enoyl-reducing and thioester-hydrolysing), EC 1.3.1.10, 2.3.1.85
   H(+) + trans-Hexadec-2-enoyl-[acp] + NADPH ⇌ NADP(+) + palmitoyl-[acyl-carrier protein]  (intracellular)
   Genes: HPPN120_00990
   KEGG R04970

5. R07763, EC 1.1.1.100
   H(+) + 3-Oxostearoyl-[acp] + NADPH ⇌ 3-Hydroxyoctadecanoyl-[acp] + NADP(+)  (intracellular)
   Genes: HPPN120_02755
   KEGG R07763

6. R07764, EC 4.2.1.134
   H2O + (2E)-Octadecenoyl-[acp] ⇌ 3-Hydroxyoctadecanoyl-[acp]  (intracellular)
   Genes: HPPN120_06780
   KEGG R07764

7. (3R)-3-Hydroxypalmitoyl-[acyl-carrier-protein]:NADP+ oxidoreductase, EC 1.1.1.100, 2.3.1.85, 2.3.1.86
   H(+) + 3-oxopalmitoyl-[acyl-carrier protein] + NADPH ⇌ (3R)-3-Hydroxypalmitoyl-[acyl-carrier protein] + NADP(+)  (intracellular)
   Genes: HPPN120_02755
   KEGG R04543

8. (3R)-3-Hydroxypalmitoyl-[acyl-carrier-protein] hydro-lyase, EC 2.3.1.85, 2.3.1.86, 4.2.1.59, 4.2.1.61
   H2O + trans-Hexadec-2-enoyl-[acp] ⇌ (3R)-3-Hydroxypalmitoyl-[acyl-carrier protein]  (intracellular)
   Genes: HPPN120_06780
   KEGG R04544

9. (3R)-3-Hydroxytetradecanoyl-[acyl-carrier-protein]:NADP+ oxidoreductase, EC 1.1.1.100, 2.3.1.85, 2.3.1.86
   H(+) + 3-Oxotetradecanoyl-[acp] + NADPH ⇌ (3R)-3-Hydroxytetradecanoyl-[acyl-carrier protein] + NADP(+)  (intracellular)
   Genes: HPPN120_02755
   KEGG R04566

10. (3R)-3-Hydroxypalmitoyl-[acyl-carrier-protein] hydro-lyase, EC 2.3.1.85, 2.3.1.86, 4.2.1.59, 4.2.1.61
   H2O + trans-Tetradec-2-enoyl-[acp] ⇌ (3R)-3-Hydroxytetradecanoyl-[acyl-carrier protein]  (intracellular)
   Genes: HPPN120_06780
   KEGG R04568

11. (3R)-3-Hydroxydodecanoyl-[acyl-carrier-protein]:NADP+ oxidoreductase, EC 1.1.1.100, 2.3.1.85, 2.3.1.86
   H(+) + 3-Oxododecanoyl-[acp] + NADPH ⇌ (R)-3-Hydroxydodecanoyl-[acp] + NADP(+)  (intracellular)
   Genes: HPPN120_02755
   KEGG R04964

12. (3R)-3-Hydroxybutanoyl-[acyl-carrier-protein] hydro-lyase, EC 2.3.1.85, 2.3.1.86, 4.2.1.58, 4.2.1.59, 4.2.1.60, 4.2.1.61
   H2O + trans-Dodec-2-enoyl-[acp] ⇌ (R)-3-Hydroxydodecanoyl-[acp]  (intracellular)
   Genes: HPPN120_06780
   KEGG R04965

13. (3R)-3-Hydroxydecanoyl-[acyl-carrier-protein]:NADP+ oxidoreductase, EC 1.1.1.100, 2.3.1.85, 2.3.1.86
   H(+) + 3-Oxodecanoyl-[acp] + NADPH ⇌ (3R)-3-Hydroxydecanoyl-[acyl-carrier protein] + NADP(+)  (intracellular)
   Genes: HPPN120_02755
   KEGG R04534

14. (3R)-3-Hydroxybutanoyl-[acyl-carrier-protein] hydro-lyase, EC 2.3.1.85, 2.3.1.86, 4.2.1.58, 4.2.1.59, 4.2.1.60, 4.2.1.61
   H2O + trans-Dec-2-enoyl-[acp] ⇌ (3R)-3-Hydroxydecanoyl-[acyl-carrier protein]  (intracellular)
   Genes: HPPN120_06780
   KEGG R04535

15. (3R)-3-Hydroxyoctanoyl-[acyl-carrier-protein]:NADP+ oxidoreductase, EC 1.1.1.100, 2.3.1.85, 2.3.1.86
   H(+) + 3-Oxooctanoyl-[acp] + NADPH ⇌ (3R)-3-Hydroxyoctanoyl-[acyl-carrier protein] + NADP(+)  (intracellular)
   Genes: HPPN120_02755
   KEGG R04536

16. (3R)-3-Hydroxybutanoyl-[acyl-carrier-protein] hydro-lyase, EC 2.3.1.85, 2.3.1.86, 4.2.1.58, 4.2.1.59, 4.2.1.61
   H2O + trans-Oct-2-enoyl-[acp] ⇌ (3R)-3-Hydroxyoctanoyl-[acyl-carrier protein]  (intracellular)
   Genes: HPPN120_06780
   KEGG R04537

17. (3R)-3-Hydroxyhexanoyl-[acyl-carrier-protein]:NADP+ oxidoreductase, EC 1.1.1.100, 2.3.1.85, 2.3.1.86
   H(+) + 3-Oxohexanoyl-[acp] + NADPH ⇌ (R)-3-Hydroxyhexanoyl-[acp] + NADP(+)  (intracellular)
   Genes: HPPN120_02755
   KEGG R04953

18. (3R)-3-Hydroxybutanoyl-[acyl-carrier-protein] hydro-lyase, EC 2.3.1.85, 2.3.1.86, 4.2.1.58, 4.2.1.59
   H2O + trans-Hex-2-enoyl-[acp] ⇌ (R)-3-Hydroxyhexanoyl-[acp]  (intracellular)
   Genes: HPPN120_06780
   KEGG R04954

19. (3R)-3-Hydroxybutanoyl-[acyl-carrier protein]:NADP+ oxidoreductase, EC 1.1.1.100, 2.3.1.85, 2.3.1.86
   H(+) + acetoacetyl-[acyl-carrier protein] + NADPH ⇌ NADP(+) + (3R)-3-Hydroxybutanoyl-[acyl-carrier protein]  (intracellular)
   Genes: HPPN120_02755
   KEGG R04533

20. (3R)-3-Hydroxybutanoyl-[acyl-carrier-protein] hydro-lyase, EC 4.2.1.58, 4.2.1.59
   H2O + But-2-enoyl-[acyl-carrier protein] ⇌ (3R)-3-Hydroxybutanoyl-[acyl-carrier protein]  (intracellular)
   Genes: HPPN120_06780
   KEGG R04428

21. Tetradecanoyl-[acyl-carrier protein]:malonyl-CoA C-acyltransferase(decarboxylating, oxoacyl- and enoyl-reducing and thioester-hydrolysing), EC 1.3.1.10, 2.3.1.85
   H(+) + trans-Tetradec-2-enoyl-[acp] + NADPH ⇌ NADP(+) + myristoyl-[acyl-carrier protein]  (intracellular)
   Genes: HPPN120_00990
   KEGG R04967

22. Tetradecanoyl-[acyl-carrier protein]:malonyl-[acyl-carrier-protein] C-acyltransferase (decarboxylating), EC 2.3.1.179, 2.3.1.180, 2.3.1.41, 2.3.1.85, 2.3.1.86
   CO(2) + 3-oxopalmitoyl-[acyl-carrier protein] + holo-[acyl-carrier protein] ⇌ carboxyacetyl-[acyl-carrier protein] + myristoyl-[acyl-carrier protein]  (intracellular)
   Genes: HPPN120_02740
   KEGG R04968

23. Acyl-[acyl-carrier-protein]:malonyl-[acyl-carrier-protein] C-acyltransferase (decarboxylating), EC 2.3.1.179, 2.3.1.180, 2.3.1.41, 2.3.1.85, 2.3.1.86
   acetyl-[acyl-carrier protein] + carboxyacetyl-[acyl-carrier protein] ⇌ acetoacetyl-[acyl-carrier protein] + CO(2) + holo-[acyl-carrier protein]  (intracellular)
   Genes: HPPN120_01025 or HPPN120_02740
   KEGG R04355

24. acetyl-CoA:[acyl-carrier-protein] S-acetyltransferase, EC 2.3.1.179, 2.3.1.180, 2.3.1.38, 2.3.1.41, 2.3.1.85, 2.3.1.86
   CoA + acetyl-[acyl-carrier protein] ⇌ acetyl-CoA(4-) + holo-[acyl-carrier protein]  (intracellular)
   Genes: HPPN120_01025
   KEGG R01624

25. dodecanoyl-[acyl-carrier-protein]:malonyl-[acyl-carrier-protein] C-acyltransferase (decarboxylating), EC 2.3.1.179, 2.3.1.180, 2.3.1.41, 2.3.1.85, 2.3.1.86
   CO(2) + 3-Oxotetradecanoyl-[acp] + holo-[acyl-carrier protein] ⇌ carboxyacetyl-[acyl-carrier protein] + a dodecanoyl-[acp]  (intracellular)
   Genes: HPPN120_02740
   KEGG R04726

26. Dodecanoyl-[acyl-carrier protein]:malonyl-CoA C-acyltransferase(decarboxylating, oxoacyl- and enoyl-reducing), EC 1.3.1.9, 2.3.1.86
   H(+) + NADH(2-) + trans-Dodec-2-enoyl-[acp] ⇌ a dodecanoyl-[acp] + NAD(+)  (intracellular)
   Genes: HPPN120_00990
   KEGG R04724

27. Dodecanoyl-[acyl-carrier protein]: malonyl-CoA C-acyltransferase(decarboxylating, oxoacyl- and enoyl-reducing and thioester-hydrolysing), EC 1.3.1.10, 2.3.1.85
   H(+) + trans-Dodec-2-enoyl-[acp] + NADPH ⇌ NADP(+) + a dodecanoyl-[acp]  (intracellular)
   Genes: HPPN120_00990
   KEGG R04725

28. Decanoyl-[acyl-carrier protein]:malonyl-CoA C-acyltransferase(decarboxylating, oxoacyl- and enoyl-reducing and thioester-hydrolysing), EC 1.3.1.10, 2.3.1.85
   H(+) + trans-Dec-2-enoyl-[acp] + NADPH ⇌ decanoyl-[acyl-carrier protein] + NADP(+)  (intracellular)
   Genes: HPPN120_00990
   KEGG R04962

29. Decanoyl-[acyl-carrier protein]:malonyl-[acyl-carrier-protein] C-acyltransferase (decarboxylating), EC 2.3.1.179, 2.3.1.180, 2.3.1.41, 2.3.1.85, 2.3.1.86
   CO(2) + 3-Oxododecanoyl-[acp] + holo-[acyl-carrier protein] ⇌ decanoyl-[acyl-carrier protein] + carboxyacetyl-[acyl-carrier protein]  (intracellular)
   Genes: HPPN120_02740
   KEGG R04963

30. Decanoyl-[acyl-carrier protein]:malonyl-CoA C-acyltransferase(decarboxylating, oxoacyl- and enoyl-reducing), EC 1.3.1.9, 2.3.1.86
   H(+) + NADH(2-) + trans-Dec-2-enoyl-[acp] ⇌ decanoyl-[acyl-carrier protein] + NAD(+)  (intracellular)
   Genes: HPPN120_00990
   KEGG R04961

31. Tetradecanoyl-[acyl-carrier protein]:malonyl-CoA C-acyltransferase(decarboxylating, oxoacyl- and enoyl-reducing), EC 1.3.1.9, 2.3.1.86
   H(+) + NADH(2-) + trans-Tetradec-2-enoyl-[acp] ⇌ myristoyl-[acyl-carrier protein] + NAD(+)  (intracellular)
   Genes: HPPN120_00990
   KEGG R04966

32. Octanoyl-[acyl-carrier protein]:malonyl-CoA C-acyltransferase(decarboxylating, oxoacyl- and enoyl-reducing), EC 1.3.1.9, 2.3.1.86
   H(+) + NADH(2-) + trans-Oct-2-enoyl-[acp] ⇌ NAD(+) + octanoyl-[acyl-carrier protein]  (intracellular)
   Genes: HPPN120_00990
   KEGG R04958

33. Hexanoyl-[acyl-carrier protein]:malonyl-CoA C-acyltransferase(decarboxylating, oxoacyl- and enoyl-reducing), EC 1.3.1.9, 2.3.1.86
   H(+) + NADH(2-) + trans-Hex-2-enoyl-[acp] ⇌ Hexanoyl-[acp] + NAD(+)  (intracellular)
   Genes: HPPN120_00990
   KEGG R04955

34. hexanoyl-[acyl-carrier protein]:malonyl-[acyl-carrier-protein] C-acyltransferase (decarboxylating), EC 2.3.1.179, 2.3.1.180, 2.3.1.41, 2.3.1.85, 2.3.1.86
   CO(2) + 3-Oxooctanoyl-[acp] + holo-[acyl-carrier protein] ⇌ carboxyacetyl-[acyl-carrier protein] + Hexanoyl-[acp]  (intracellular)
   Genes: HPPN120_02740
   KEGG R04957

35. Hexanoyl-[acyl-carrier protein]:oxoacyl- and enoyl-reducing and thioester-hydrolysing), EC 1.3.1.10, 2.3.1.85
   H(+) + trans-Hex-2-enoyl-[acp] + NADPH ⇌ Hexanoyl-[acp] + NADP(+)  (intracellular)
   Genes: HPPN120_00990
   KEGG R04956

36. Octanoyl-[acyl-carrier protein]:malonyl-CoA C-acyltransferase(decarboxylating, oxoacyl- and enoyl-reducing and thioester-hydrolysing), EC 1.3.1.10, 2.3.1.85
   H(+) + trans-Oct-2-enoyl-[acp] + NADPH ⇌ NADP(+) + octanoyl-[acyl-carrier protein]  (intracellular)
   Genes: HPPN120_00990
   KEGG R04959

37. Butyryl-[acyl-carrier protein]:malonyl-CoA C-acyltransferase(decarboxylating, oxoacyl- and enoyl-reducing and thioester-hydrolysing), EC 1.3.1.10
   H(+) + But-2-enoyl-[acyl-carrier protein] + NADPH ⇌ Butyryl-[acp] + NADP(+)  (intracellular)
   Genes: HPPN120_00990
   KEGG R04430

38. butyryl-[acyl-carrier protein]:malonyl-[acyl-carrier-protein] C-acyltransferase (decarboxylating), EC 2.3.1.179, 2.3.1.180, 2.3.1.41, 2.3.1.85, 2.3.1.86
   CO(2) + 3-Oxohexanoyl-[acp] + holo-[acyl-carrier protein] ⇌ carboxyacetyl-[acyl-carrier protein] + Butyryl-[acp]  (intracellular)
   Genes: HPPN120_02740
   KEGG R04952

39. Butyryl-[acyl-carrier protein]:malonyl-CoA C-acyltransferase(decarboxylating, oxoacyl- and enoyl-reducing), EC 1.3.1.9, 2.3.1.86
   H(+) + NADH(2-) + But-2-enoyl-[acyl-carrier protein] ⇌ Butyryl-[acp] + NAD(+)  (intracellular)
   Genes: HPPN120_00990
   KEGG R04429

40. Octanoyl-[acyl-carrier protein]:malonyl-[acyl-carrier-protein] C-acyltransferase (decarboxylating), EC 2.3.1.179, 2.3.1.180, 2.3.1.41, 2.3.1.85, 2.3.1.86
   CO(2) + 3-Oxodecanoyl-[acp] + holo-[acyl-carrier protein] ⇌ carboxyacetyl-[acyl-carrier protein] + octanoyl-[acyl-carrier protein]  (intracellular)
   Genes: HPPN120_02740
   KEGG R04960

41. Malonyl-CoA:[acyl-carrier-protein] S-malonyltransferase, EC 2.3.1.0, 2.3.1.39, 2.3.1.85, 2.3.1.86
   CoA + carboxyacetyl-[acyl-carrier protein] ⇌ malonyl-CoA(5-) + holo-[acyl-carrier protein]  (intracellular)
   Genes: HPPN120_00455
   KEGG R01626

42. Acetyl-CoA:carbon-dioxide ligase (ADP-forming), EC 6.4.1.2
   H(+) + malonyl-CoA(5-) + ADP + phosphate ⇌ acetyl-CoA(4-) + ATP + bicarbonate  (intracellular)
   Genes: HPPN120_02735 or HPPN120_04680 or HPPN120_05245 or HPPN120_05250
   KEGG R00742